Cardiolipin Biosynthesis CL(8:0/10:0/i-12:0/i-12:0) (SMP0306531)

Organism: Mus musculus
Category: Metabolite Pathway / Metabolic

Summary:
Cardiolipin (CL) is an important component of the inner mitochondrial membrane where it constitutes about 20% of the total lipid composition. It is essential for the optimal function of numerous enzymes that are involved in mitochondrial energy metabolism (Wikipedia). Cardiolipin biosynthesis occurs mainly in the mitochondria, but there also exists an alternative synthesis route for CDP-diacylglycerol that takes place in the endoplasmic reticulum. This second route may supplement this pathway. All membrane-localized enzymes are coloured dark green in the image. First, dihydroxyacetone phosphate (or glycerone phosphate) from glycolysis is used by the cytosolic enzyme glycerol-3-phosphate dehydrogenase [NAD(+)] to synthesize sn-glycerol 3-phosphate. Second, the mitochondrial outer membrane enzyme glycerol-3-phosphate acyltransferase esterifies an acyl-group to the sn-1 position of sn-glycerol 3-phosphate to form 1-acyl-sn-glycerol 3-phosphate (lysophosphatidic acid or LPA). Third, the enzyme 1-acyl-sn-glycerol-3-phosphate acyltransferase converts LPA into phosphatidic acid (PA or 1,2-diacyl-sn-glycerol 3-phosphate) by esterifying an acyl-group to the sn-2 position of the glycerol backbone. PA is then transferred to the inner mitochondrial membrane to continue cardiolipin synthesis. Fourth, magnesium-dependent phosphatidate cytidylyltransferase catalyzes the conversion of PA into CDP-diacylglycerol. Fifth, CDP-diacylglycerol--glycerol-3-phosphate 3-phosphatidyltransferase synthesizes phosphatidylglycerophosphate (PGP). Sixth, phosphatidylglycerophosphatase and protein-tyrosine phosphatase dephosphorylates PGP to form phosphatidylglycerol (PG). Last, cardiolipin synthase catalyzes the synthesis of cardiolipin by transferring a phosphatidyl group from a second CDP-diacylglycerol to PG. It requires a divalent metal cation cofactor.

References:
PMID 3027100, PMID 3755721, PMID 3015943, PMID 1721057, PMID 16682971, PMID 16141072